One subsystem of recon3d_qflux_pre190612 (kemplab/FBA-pipeline), a genome-scale metabolic model of Homo sapiens: 15 reactions and 16 genes.

reaction | equation | compartment | EC | gene rule | PMID
4-Nitrophenol Sulfotransferase | 3'-Phosphoadenylyl Sulfate + 4-Nitrophenolate => H+ + Adenosine 3,5-Bismonophosphate + 4-Nitrophenyl Sulfate | cytosol | 2.8.2.1 | (SULT1A2) or (SULT1A1) or (SULT1A3) | -
Fatty Acid Omega-Hydroxylase | Oxygen + H+ + NADPH + Dodecanoic Acid => H2O + NADP+ + Omega Hydroxy Dodecanoate (N-C12:0) | cytosol | 6.2.1.3 | CYP4A11 | -
Fatty Acid Omega-Hydroxylase | Oxygen + H+ + NADPH + Tetradecanoic Acid => H2O + NADP+ + Omega Hydroxy Tetradecanoate (N-C14:0) | cytosol | 6.2.1.2 | CYP4A11 | -
Fatty Acid Omega-Hydroxylase | Oxygen + NADPH + Hexadecanoate (N-C16:0) => H2O + NADP+ + Omega Hydroxy Hexadecanoate (N-C16:0) | cytosol | 6.2.1.2 | CYP4A11 | -
Cytochrome P450 2A6 | Oxygen + H+ + NADPH + Coumarin => H2O + NADP+ + Umbelliferone | cytosol | 1.14.14.1 | (CYP2A6) or (CYP2A13) | -
Cytochrome P450 2C18 | 0.5 Oxygen + H+ + NADPH + Antipyrine => NADP+ + Demethylated Antipyrine + Methanol | cytosol | 1.14.14.1 | CYP2C18 | -
Cytochrome P450 2C19 | Oxygen + H+ + NADPH + Omeprazole => H2O + NADP+ + 5-Hydroxy Omeprazole | cytosol | 1.14.14.1 | CYP2C19 | -
Cytochrome P450 2C8 | Oxygen + H+ + NADPH + Paclitaxel => H2O + NADP+ + 6 Alpha Hydroxy Taxol/ 6 Alpha Hydroxy Paclitaxel | cytosol | 1.14.14.1 | CYP2C8 | -
Cytochrome P450 2C9 | Oxygen + H+ + NADPH + Tolbutamide => H2O + NADP+ + 4-Hydroxy Tolbutamide | cytosol | 1.14.14.1 | CYP2C9 | -
Cytochrome P450 2D6 | Oxygen + H+ + NADPH + Debrisoquine => H2O + NADP+ + 4-Hydroxy Debrisoquine | cytosol | 1.14.13.15 | CYP2D6 | -
Cytochrome P450 2E1 | Oxygen + H+ + NADPH + 4-Nitrophenolate => H2O + 2-Hydroxy-4-Nitrophenolate + NADP+ | cytosol | 1.14.13.15 | CYP2E1 | -
Cytochrome P450 2F1 | Oxygen + H+ + NADPH + Naphthalene => H2O + NADP+ + Naphthalene Epoxide | cytosol | 1.14.13.15 | CYP2F1 | -
Cytochrome P450 3A4 | Oxygen + H+ + NADPH + Nifedipine => H2O + NADP+ + Hydroxy Nifedipine | cytosol | 1.14.13.15 | CYP3A4 | -
Cytochrome P450 3A5 | Oxygen + H+ + NADPH + Aflatoxin B1 => H2O + NADP+ + Aflatoxin B1 Exo-8,9-Epoxide | cytosol | 1.14.14.1 | CYP3A5 | -
Cytochrome P450 4F12/4F2 | Oxygen + H+ + NADPH + Ebastine => H2O + NADP+ + Hydroxylated Ebastine | endoplasmic reticulum | 1.14.14.1 | CYP4F12 | -

Subsystem: Cytochrome metabolism